Citric Acid Cycle in Halomonas
Subsystem of HalomonasModelFBC (EnuhBlaise/Halomonas-elongata-Genome-Scale-Model), a genome-scale metabolic model of Halomonas. It holds 13 reactions and 22 genes.
The model file names no subsystems; reactions are grouped by the subsystem or pathway that their identifiers have in BiGG, VMH, KEGG or MetaCyc, so a group may be only a fragment of its pathway.

1. Oxoglutarate dehydrogenase (dihydrolipoamide S-succinyltransferase) (AKGDb), EC 2.3.1.61
   Coenzyme A + S Succinyldihydrolipoamide -> Succinyl-CoA + Dihydrolipoamide  (cytosol)
   Genes: fig_2745_489_peg_1307

2. Succinyl-CoA synthetase (ADP-forming) (SUCOAS), EC 6.2.1.5
   ATP + Coenzyme A + Succinate <-> ADP + Phosphate + Succinyl-CoA  (cytosol)
   Genes: fig_2745_489_peg_1309 and fig_2745_489_peg_1310

3. Fumarase (FUM), EC 4.2.1.2
   Fumarate + H2O <-> L-Malate  (cytosol)
   Genes: fig_2745_489_peg_1850 or fig_2745_489_peg_1974

4. Malate dehydrogenase (MDH), EC 1.1.1.37
   L-Malate + Nicotinamide adenine dinucleotide <-> H+ + Nicotinamide adenine dinucleotide - reduced + Oxaloacetate  (cytosol)
   Genes: fig_2745_489_peg_3892

5. Citrate synthase (CS), EC 2.3.3.3
   Acetyl-CoA + H2O + Oxaloacetate -> Citrate + Coenzyme A + H+  (cytosol)
   Genes: fig_2745_489_peg_1300

6. Aconitase (ACONT), EC 4.2.1.3
   Citrate <-> Isocitrate  (cytosol)
   Genes: fig_2745_489_peg_2196 or fig_2745_489_peg_3440

7. Aconitase (half-reaction B, Isocitrate hydro-lyase) (ACONTb), EC 4.2.1.3
   Cis-Aconitate + H2O <-> Isocitrate  (cytosol)
   Genes: fig_2745_489_peg_2196 or fig_2745_489_peg_3440

8. Isocitrate dehydrogenase (NADP) (ICDHyr), EC 1.1.1.42
   Isocitrate + Nicotinamide adenine dinucleotide phosphate <-> 2-Oxoglutarate + CO2 + Nicotinamide adenine dinucleotide phosphate - reduced  (cytosol)
   Genes: fig_2745_489_peg_1373 or fig_2745_489_peg_419

9. 2-Oxogluterate dehydrogenase (AKGDH), EC 2.3.1.61
   2-Oxoglutarate + Coenzyme A + Nicotinamide adenine dinucleotide -> CO2 + Nicotinamide adenine dinucleotide - reduced + Succinyl-CoA  (cytosol)
   Genes: fig_2745_489_peg_1358 or (fig_2745_489_peg_1306 and fig_2745_489_peg_1307 and fig_2745_489_peg_1308) or (fig_2745_489_peg_1307 and fig_2745_489_peg_3322 and fig_2745_489_peg_3965)

10. Aconitase (half-reaction A, Citrate hydro-lyase) (ACONTa), EC 4.2.1.3
   Citrate <-> Cis-Aconitate + H2O  (cytosol)
   Genes: fig_2745_489_peg_2196 or fig_2745_489_peg_3440

11. Malate dehydrogenase (ubiquinone 8 as acceptor) (MDH2)
   L-Malate + Ubiquinone-8 -> Oxaloacetate + Ubiquinol-8  (cytosol)
   Genes: fig_2745_489_peg_4006

12. Malate dehydrogenase (menaquinone 8 as acceptor) (MDH3)
   L-Malate + Menaquinone 8 -> Menaquinol 8 + Oxaloacetate  (cytosol)
   Genes: fig_2745_489_peg_4006

13. Succinate dehydrogenase (SUCD1), EC 1.3.5.1
   Flavin adenine dinucleotide reduced + Fumarate -> Flavin adenine dinucleotide oxidized + Succinate  (cytosol)
   Genes: fig_2745_489_peg_1301 or (fig_2745_489_peg_1302 and fig_2745_489_peg_1303 and fig_2745_489_peg_1304 and fig_2745_489_peg_1305)